A KEGG organism pathway
Organism: Brucella suis bv. 2 PT09172 (Prokaryotes > Bacteria > Alphaproteobacteria > Brucella)
Projected from a reference pathway through KEGG orthologs, so not all of it need apply to this organism.

Reactions
* UDP-glucose => UDP-glucuronate. UDP-glucose + H2O + 2 NAD+ <=> UDP-glucuronate + 2 NADH + 2 H+ (R00286, EC 1.1.1.22). Catalysed by UDPglucose 6-dehydrogenase: BSPT2_II0498.
* D-Glucuronolactone <=> D-Glucarate. D-Glucuronolactone + NAD+ + 2 H2O <=> D-Glucarate + NADH + H+ (R02957, EC 1.2.1.3). Catalysed by aldehyde dehydrogenase (NAD+): BSPT2_II0614, BSPT2_II0969.
* 2,5-Dioxopentanoate <=> 2-Oxoglutarate. 2,5-Dioxopentanoate + NADP+ + H2O <=> 2-Oxoglutarate + NADPH + H+ (R00264, EC 1.2.1.3). Catalysed by aldehyde dehydrogenase (NAD+): BSPT2_II0614, BSPT2_II0969.

This pathway is Ascorbate and aldarate metabolism - Brucella suis bv. 2 PT09172.
KEGG pathway bsuv00053
Class: Metabolism > Carbohydrate metabolism
